One subsystem of Andres (Talon-Jost/SynCom), a genome-scale metabolic model of an organism or community that the file does not name: 3 reactions and 1 gene.

1. rxn04674, EC 2.1.1.163
   S-Adenosyl-L-methionine + Demethylphylloquinone → H+ + S-Adenosyl-homocysteine + Vitamin K1  (cytosol)
   Genes: gnl_DSMZ_unitig_0_quiver_consensus_505190_504423

2. S-adenosylmethione:2-demthylmenaquinole methyltransferase (menaquinone 8), EC 2.1.1.163
   S-Adenosyl-L-methionine + 2-Demethylmenaquinol 8 → H+ + S-Adenosyl-homocysteine + Menaquinol 8  (cytosol)
   Genes: gnl_DSMZ_unitig_0_quiver_consensus_505190_504423

3. RXN-9220, EC 2.1.1.163
   S-Adenosyl-L-methionine + 2-[(2E,6E,10E,14E,18E)-3,7,11,15,19,23-hexamethyltetracosa-2,6,10,14,18,22-hexaen-1-yl]naphthalene-1,4-diol → H+ + S-Adenosyl-homocysteine + Menaquinol6  (cytosol)
   Genes: gnl_DSMZ_unitig_0_quiver_consensus_505190_504423

Subsystem: menaquinol-11 biosynthesis